AGORA2 Escherichia coli O104 H4 str 11 4404: Lipopolysaccharide biosynthesis
Organism: Escherichia coli O104 H4 str 11 4404
31 reactions and 32 genes.

1. Glucosyltransferase IV, reversible, EC 2.4.1.-
   phosphate + Sucrose <-> D-Fructose + D-Glucose 1-phosphate  (cytosol)
   Genes: WP_000810500.1

2. 3-deoxy-D-manno-octulosonic-acid 8-phosphate synthease, reversible, EC 2.5.1.55
   D-Arabinose 5-phosphate + H2O + Phosphoenolpyruvate <-> 3-Deoxy-D-manno-octulosonate 8-phosphate + phosphate  (cytosol)
   Genes: EUHG_RS02775

3. 3-deoxy-manno-octulosonate-8-phosphatase, EC 3.1.3.45
   H2O + 3-Deoxy-D-manno-octulosonate 8-phosphate -> 3-Deoxy-D-manno-2-octulosonate + phosphate  (cytosol)
   Genes: EUHG_RS16040

4. 3-deoxy-manno-octulosonate cytidylyltransferase, EC 2.7.7.38
   CTP + 3-Deoxy-D-manno-2-octulosonate -> CMP-3-deoxy-D-manno-octulosonate + Diphosphate  (cytosol)
   Genes: (WP_000011590.1 or EUHG_RS04835) or (WP_000922446.1 or EUHG_RS08710 or EUHG_RS01700)

5. 3-deoxy-D-manno-octulosonic acid transferase, EC 2.4.99.13
   CMP-3-deoxy-D-manno-octulosonate + KDO-lipid IV(A) <-> CMP + H+ + KDO(2)-lipid IV(A)  (cytosol)

6. Endotoxin Synthesis (lauroyl transferase), EC 2.3.1.-
   Dodecanoyl-ACP (n-C12:0ACP) + KDO(2)-lipid IV(A) -> acyl carrier protein + KDO(2)-lipid IV(A) with laurate  (cytosol)
   Genes: EUHG_RS20390 or EUHG_RS10045 or WP_000183365.1 or EUHG_RS23450 or EUHG_RS03460

7. Endotoxin Synthesis (myristoyl transferase), EC 2.3.1.-
   KDO(2)-lipid IV(A) with laurate + Myristoyl-ACP (n-C14:0ACP) -> acyl carrier protein + KDO(2)-lipid (A)  (cytosol)

8. heptosyltransferase I (LPS core synthesis), EC 2.4.1.-
   ADP-L-glycero-D-manno-heptose + KDO(2)-lipid (A) -> ADP + H+ + heptosyl-kdo2-lipidA  (cytosol)
   Genes: EUHG_RS13870

9. heptosyltransferase II (LPS core synthesis), EC 2.4.1.-
   ADP-L-glycero-D-manno-heptose + heptosyl-kdo2-lipidA -> ADP + H+ + heptosyl-heptosyl-kdo2-lipidA  (cytosol)
   Genes: EUHG_RS13875

10. LPS heptose kinase I (LPS core synthesis), EC 2.7.1.166
   ATP + heptosyl-heptosyl-kdo2-lipidA -> ADP + H+ + phospho-heptosyl-heptosyl-kdo2-lipidA  (cytosol)
   Genes: EUHG_RS13840

11. heptosyltransferase III (LPS core synthesis), EC 2.4.1.-
   ADP-L-glycero-D-manno-heptose + phospho-heptosyl-heptosyl-kdo2-lipidA -> ADP + H+ + heptosyl-phospho-heptosyl-heptosyl-kdo2-lipidA  (cytosol)
   Genes: EUHG_RS13830

12. LPS heptose kinase II (LPS core synthesis), EC 2.7.1.167
   ATP + heptosyl-phospho-heptosyl-heptosyl-kdo2-lipidA -> ADP + H+ + phospho-heptosyl-phospho-heptosyl-heptosyl-kdo2-lipidA  (cytosol)
   Genes: EUHG_RS13850

13. 3-deoxy-D-manno-octulosonic acid transferase III (LPS core biosynthesis), EC 2.4.99.12
   CMP-3-deoxy-D-manno-octulosonate + phospho-heptosyl-phospho-heptosyl-heptosyl-kdo2-lipidA -> CMP + H+ + kdo-phospho-heptosyl-phospho-heptosyl-heptosyl-kdo2-lipidA  (cytosol)

14. rhamnosyltransferase I (LPS core biosynthesis), EC 2.4.1.-
   dTDP-L-rhamnose + kdo-phospho-heptosyl-phospho-heptosyl-heptosyl-kdo2-lipidA -> dTDP + H+ + inner core oligosaccharide lipid A (E coli)  (cytosol)

15. glucosyltransferase I (LPS core synthesis), EC 2.4.1.-
   inner core oligosaccharide lipid A (E coli) + UDPglucose -> glucosyl-inner core oligosaccharide lipid A + H+ + UDP  (cytosol)
   Genes: EUHG_RS13835

16. galactosyltransferase I (LPS core synthesis), EC 2.4.1.-
   glucosyl-inner core oligosaccharide lipid A + UDPglucose -> galactosyl-glucosyl-inner core oligosaccharide lipid A + H+ + UDP  (cytosol)

17. glucosyltransferase II (LPS core synthesis), EC 2.4.1.-
   galactosyl-glucosyl-inner core oligosaccharide lipid A + UDPglucose -> glucosyl-galactosyl-glucosyl-inner core oligosaccharide lipid A + H+ + UDP  (cytosol)
   Genes: EUHG_RS13845

18. glucosyltransferase III (LPS core synthesis), EC 2.4.1.-
   glucosyl-galactosyl-glucosyl-inner core oligosaccharide lipid A + UDPglucose -> glucosyl-glucosyl-galactosyl-glucosyl-inner core oligosaccharide lipid A + H+ + UDP  (cytosol)

19. heptosyltransferase IV (LPS core synthesis), EC 2.4.1.56
   ADP-L-glycero-D-manno-heptose + glucosyl-glucosyl-galactosyl-glucosyl-inner core oligosaccharide lipid A -> ADP + core oligosaccharide lipid A + H+  (cytosol)
   Genes: EUHG_RS13860

20. 3-deoxy-D-manno-octulosonic acid transferase, EC 2.4.99.12
   CMP-3-deoxy-D-manno-octulosonate + 2,3,23-Tetrakis(beta-hydroxymyristoyl)-D-glucosaminyl-1,6-beta-D-glucosamine 1,4-bisphosphate -> CMP + H+ + KDO-lipid IV(A)  (cytosol)

21. sedoheptulose 7-phosphate isomerase (reversible), EC 5.3.1.-
   Sedoheptulose 7-phosphate <-> D-Glycero-D-manno-heptose 7-phosphate  (cytosol)

22. D-glycero-D-manno-heptose 7-phosphate kinase, EC 2.7.1.167, 2.7.7.70
   ATP + D-Glycero-D-manno-heptose 7-phosphate -> ADP + D-Glycero-D-manno-heptose 1,7-bisphosphate + H+  (cytosol)

23. D-glycero-D-manno-heptose 1,7-bisphosphate phosphatase, EC 3.1.3.82, 3.1.3.83
   D-Glycero-D-manno-heptose 1,7-bisphosphate + H2O -> D-Glycero-D-manno-heptose 1-phosphate + phosphate  (cytosol)
   Genes: EUHG_RS08575 or WP_001299673.1

24. D-glycero-D-manno-hepose 1-phosphate adenyltransferase, EC 2.7.1.167, 2.7.7.70
   ATP + D-Glycero-D-manno-heptose 1-phosphate + H+ -> ADP-D-glycero-D-manno-heptose + Diphosphate  (cytosol)

25. ADP-D-glycero-D-manno-heptose epimerase, EC 5.1.3.20
   ADP-D-glycero-D-manno-heptose -> ADP-L-glycero-D-manno-heptose  (cytosol)
   Genes: EUHG_RS13880

26. dTDP-4-dehydrorhamnose reductase, reversible, EC 1.1.1.133
   dTDP-4-dehydro-6-deoxy-L-mannose(2-) + H+ + NADPH <-> dTDP-L-rhamnose + NADP+  (cytosol)

27. UDP-3-O-acetylglucosamine deacetylase, EC 3.5.1.108
   H2O + UDP-3-O-(3-hydroxytetradecanoyl)-N-acetylglucosamine -> Acetate + UDP-3-O-(3-hydroxytetradecanoyl)-D-glucosamine  (cytosol)
   Genes: WP_000595482.1 or EUHG_RS09085

28. UDP-3-O-(3-hydroxymyristoyl)glucosamine acyltransferase, EC 2.3.1.191
   (R)-3-Hydroxytetradecanoyl-[acyl-carrier protein] + UDP-3-O-(3-hydroxytetradecanoyl)-D-glucosamine -> acyl carrier protein + H+ + UDP-2,3-bis(3-hydroxytetradecanoyl)glucosamine  (cytosol)
   Genes: EUHG_RS08690

29. Lipid A disaccaride synthase, EC 2.4.1.182
   2,3-Bis(3-hydroxytetradecanoyl)-beta-D-glucosaminyl 1-phosphate + UDP-2,3-bis(3-hydroxytetradecanoyl)glucosamine -> H+ + Lipid A Disaccharide + UDP  (cytosol)
   Genes: EUHG_RS08675 or WP_000139667.1

30. Tetraacyldisaccharide 4kinase, EC 2.7.1.130
   ATP + Lipid A Disaccharide -> ADP + H+ + 2,3,23-Tetrakis(beta-hydroxymyristoyl)-D-glucosaminyl-1,6-beta-D-glucosamine 1,4-bisphosphate  (cytosol)
   Genes: WP_000570540.1 or EUHG_RS04850

31. UDP-sugar hydrolase, EC 3.6.1.45
   H2O + UDP-2,3-bis(3-hydroxytetradecanoyl)glucosamine -> 2 H+ + 2,3-Bis(3-hydroxytetradecanoyl)-beta-D-glucosaminyl 1-phosphate + UMP  (cytosol)
   Genes: EUHG_RS06935

Genes: EUHG_RS13880, EUHG_RS20390, EUHG_RS10045, WP_000183365.1, EUHG_RS23450, EUHG_RS03460, EUHG_RS13835, EUHG_RS13845, WP_000810500.1, EUHG_RS08575, WP_001299673.1, EUHG_RS13840, EUHG_RS13850, EUHG_RS13870, EUHG_RS13875, EUHG_RS13830, EUHG_RS13860, WP_000011590.1, EUHG_RS04835, WP_000922446.1, EUHG_RS08710, EUHG_RS01700, EUHG_RS16040, EUHG_RS02775, EUHG_RS08675, WP_000139667.1, WP_000570540.1, EUHG_RS04850, EUHG_RS08690, WP_000595482.1, EUHG_RS09085, EUHG_RS06935